testosterone and androsterone degradation to androstendione in an organism or community that the file does not name
Subsystem of 180_genome (pavan-kumar-s/community_modelling), a genome-scale metabolic model of an organism or community that the file does not name. It holds 3 reactions and 2 genes.

- NADP + Testosterone ⇌ H+ + NADPH + Androstenedione in the cytosol. Testosterone:NADP+ 17-oxidoreductase (EC 1.1.1.64), encoded by NODE_1_1359852_1359034.
- NAD + Estradiol ⇌ H+ + NADH + Estrone in the cytosol. Estradiol-17beta:NAD+ 17-oxidoreductase (EC 1.1.1.62), encoded by NODE_1_83705_84508.
- NADP + Estradiol ⇌ H+ + NADPH + Estrone in the cytosol. Estradiol-17beta:NADP+ 17-oxidoreductase (EC 1.1.1.62), encoded by NODE_1_83705_84508.